nies144 (asaldivar93/haematococcus_lacustris): G_Methionine metabolism
Organism: an organism or community that the file does not name
9 reactions and 4 genes.

1. adenosylhomocysteinase (AHCi), EC 3.3.1.1
   S-Adenosyl-L-homocysteine + H2O <=> Adenosine + L-Homocysteine  (cytoplasm)
   Genes: GFH28240.1
   Rhea 21708; MetaNetX MNXR95492

2. adenosylhomocysteinase, mitochondria (ADSHm), EC 3.3.1.1
   S-Adenosyl-L-homocysteine + H2O <=> Adenosine + L-Homocysteine  (mitochondrion)
   Genes: GFH28240.1
   Rhea 21708; MetaNetX MNXR95492

3. O-acetyl-L-homoserine acetate-lyase (AHAL), EC 2.5.1.49
   O-Acetyl-L-homoserine + Reduced thioredoxin + Thiosulfate => Acetate + H+ + L-Homocysteine + HSO3 + Oxidized thioredoxin  (chloroplast)
   MetaNetX MNXR95622

4. S-methyl-5'-thioadenosine phosphorylase (M5TAP)
   5-Methylthioadenosine + Phosphate => 5-Methylthio-5-deoxy-D-ribose 1-phosphate + Adenine  (cytoplasm)

5. S-Methyl-5-thio-D-ribulose-1-phosphate hydro-lyase (M5TRPH)
   5-Methylthio-5-deoxy-D-ribulose 1-phosphate <=> 2,3-diketo-5-methylthio-1-phosphopentane + H2O  (cytoplasm)
   Genes: GFH26235.1

6. acireductone synthase (ACRS), EC 3.1.3.77, 5.3.2.5
   2,3-diketo-5-methylthio-1-phosphopentane => 2-Hydroxy-3-keto-5-methylthiopentenyl-1-phosphate + H+  (cytoplasm)
   Genes: GFH26235.1
   Rhea 18769; MetaNetX MNXR125982

7. acireductone synthase, phosphate forming (ACRSP)
   2-Hydroxy-3-keto-5-methylthiopentenyl-1-phosphate + H2O => 1,2-Dihydroxy-5-(methylthio)pent-1-en-3-one + Phosphate  (cytoplasm)
   Genes: GFH26235.1

8. methionine-oxoglutarate transaminase (MOTA)
   2-Keto-4-methylthiobutyric acid + L-Glutamate => 2-Oxoglutarate + L-Methionine  (cytoplasm)
   Genes: GFH09772.1

9. methionine---tRNA ligase (METTL)
   ATP + L-Methionine + tRNA(Met) => AMP + L-Methionyl-tRNA (Met) + Diphosphate  (cytoplasm)
   Genes: GFH28629.1

Genes: GFH26235.1, GFH28240.1, GFH28629.1, GFH09772.1